trans-caffeate degradation (aerobic) in Isoalcanivorax pacificus
Subsystem of Alcanivorax-pacificus (paromita98/RECONSTRUCTION-OF-GENOME-SCALE-METABOLIC-MODEL), a genome-scale metabolic model of Isoalcanivorax pacificus. It holds 8 reactions and 3 genes.

1. 4-Coumarate:CoA ligase (AMP-forming), EC 6.2.1.12
   ATP + CoA + 4-Coumarate → PPi + H+ + AMP + 4-Coumaroyl-CoA  (cytosol)
   KEGG R01616; MetaNetX MNXR94998

2. Caffeate:CoA ligase (AMP-forming), EC 6.2.1.12
   ATP + CoA + Caffeate → PPi + H+ + AMP + Caffeoyl-CoA  (cytosol)
   KEGG R01943; MetaNetX MNXR96446

3. Ferulate:CoA ligase (AMP-forming), EC 6.2.1.34
   ATP + CoA + Ferulate → PPi + H+ + AMP + Feruloyl-CoA  (cytosol)
   Genes: NZ_CP004387_1_1498127_1499629 or NZ_CP004387_1_2578865_2577330
   KEGG R02194; MetaNetX MNXR99582

4. Sinapate:CoA ligase (AMP-forming), EC 6.2.1.12
   ATP + CoA + Sinapate → PPi + H+ + AMP + Sinapoyl-CoA  (cytosol)
   KEGG R02221; MetaNetX MNXR107386

5. trans-Cinnamate:CoA ligase (AMP-forming), EC 6.2.1.12
   ATP + CoA + (E)-Cinnamate → PPi + H+ + AMP + Cinnamoyl-CoA  (cytosol)
   KEGG R02255; MetaNetX MNXR107411

6. vanillin:NAD oxidoreductase, EC 1.2.1.67
   H2O + NAD + Vanillin → 2 H+ + NADH + Vanillate  (cytosol)
   Genes: NZ_CP004387_1_773321_771864
   KEGG R05699; MetaNetX MNXR105208

7. 4-coumarate:CoA ligase (AMP-forming), EC 6.2.1.12
   ATP + CoA + 5-Hydroxyferulate → PPi + AMP + 5-Hydroxyferuloyl-CoA  (cytosol)
   KEGG R06583; MetaNetX MNXR110369

8. Vanillin: NAD oxidoreductase (34dhbald), EC 1.2.1.67
   H2O + NAD + Protocatechualdehyde ⇌ H+ + NADH + Protocatechuate  (cytosol)
   Genes: NZ_CP004387_1_773321_771864

Genes: NZ_CP004387_1_1498127_1499629, NZ_CP004387_1_2578865_2577330, NZ_CP004387_1_773321_771864